Salmonella_typhimurium_LT2_SEED_model (yw595/SEED): Propanediol utilization
Organism: Salmonella enterica subsp. enterica serovar Typhimurium str. LT2
5 reactions and 8 genes.

1. Propane-1,2-diol hydro-lyase, EC 4.2.1.28
   1,2-Propanediol → H2O + Propanal  (cytosol)
   Genes: peg.1965 and peg.1966 and peg.1967

2. Glycerol hydro-lyase, EC 4.2.1.30
   Glycerol → H2O + Lactaldehyde  (cytosol)
   Genes: peg.1965 and peg.1966 and peg.1967

3. Propane-1,2-diol:NAD+ 1-oxidoreductase, EC 1.1.1.21
   NADP + 1,2-Propanediol ⇌ NADPH + H+ + Lactaldehyde  (cytosol)
   Genes: peg.1977

4. ATP:acetate phosphotransferase, EC 2.7.2.1
   ATP + H+ + Propionate ⇌ ADP + Propionyl phosphate  (cytosol)
   Genes: (peg.1982) or (peg.2260) or (peg.3132)

5. acetyl-CoA:phosphate acetyltransferase, EC 2.3.1.8
   Phosphate + H+ + Propionyl-CoA ⇌ CoA + Propionyl phosphate  (cytosol)
   Genes: peg.2261